Pathway: Exopolysaccharide biosynthesis - Clostridium sp. SY8519
KEGG pathway cls00543
Organism: Clostridium sp. SY8519 (Prokaryotes > Bacteria > Clostridia > Clostridium)
Genes are placed on KEGG's reference pathway by orthology. The organism may not use every step.
Only part of this genome's gene assignments is listed here.
Class: Metabolism > Glycan biosynthesis and metabolism

## Genes
CXIVA_24480: hypothetical protein [K00640; EC 2.3.1.30]
CysE (CXIVA_25440): serine acetyltransferase [K00640; EC 2.3.1.30]
DltB_(BS) (CXIVA_06290): alginate O-acetyltransferase complex protein AlgI [K19294]
